Transport in Phocaeicola sartorii
Subsystem of 671267.0 (lanl/friendlyNets), a genome-scale metabolic model of Phocaeicola sartorii. It holds 65 reactions and 79 genes.
The model file names no subsystems; reactions are grouped by the subsystem or pathway that their identifiers have in BiGG, VMH, KEGG or MetaCyc, so a group may be only a fragment of its pathway.

reaction | equation | compartment | EC | gene rule | PMID
Transport of dicarboxylates, extracellular | H+ [extracellular space] + Fumarate [extracellular space] <=> Fumarate [cytosol] + H+ [cytosol] | several | 2.A.56.-.- | EOS13796.1 | -
Urea transport via facilitate diffusion | Urea [extracellular space] <=> Urea [cytosol] | several | - | EOS09970.1 | -
hydrogenase (ubiquinone-8: 2 protons) (periplasm) | H2 [cytosol] + Ubiquinone-8 [cytosol] + 2 H+ [cytosol] => Ubiquinol-8 [cytosol] + 2 H+ [extracellular space] | several | 1.18.99.1 | EOS13801.1 | -
Transport of succinate, extracellular | Succinate [extracellular space] + H+ [extracellular space] <=> Succinate [cytosol] + H+ [cytosol] | several | 2.A.56.-.- | EOS13796.1 | -
Lead (Pb+2) ABC transporter | Pb [cytosol] + H2O [cytosol] + ATP [cytosol] => Pb [extracellular space] + ADP [cytosol] + Phosphate [cytosol] + H+ [cytosol] | several | - | EOS12359.1 | -
phosphate ABC transporter permease protein | PPi [cytosol] + H+ [cytosol] => PPi [extracellular space] + H+ [extracellular space] | several | - | EOS09872.1 | -
Cadmium-translocating P-type ATPase | Cd2+ [cytosol] + H2O [cytosol] + ATP [cytosol] => Cd2+ [extracellular space] + ADP [cytosol] + Phosphate [cytosol] + H+ [cytosol] | several | 3.6.3.3, 3.6.3.46, 3.A.3.-.- | EOS12359.1 | -
cadminum transport out via antiport | H+ [extracellular space] + K+ [extracellular space] + Cd2+ [cytosol] <=> H+ [cytosol] + K+ [cytosol] + Cd2+ [extracellular space] | several | - | EOS09465.1 | -
Cob(1)alamin transport via ABC system (periplasm) | Cbl [extracellular space] + H2O [cytosol] + ATP [cytosol] => Cbl [cytosol] + ADP [cytosol] + Phosphate [cytosol] + H+ [cytosol] | several | 3.6.3.33 | EOS08842.1 or EOS08140.1 or EOS08138.1 or EOS08843.1 or EOS08139.1 or EOS08841.1 or EOS08141.1 | -
H2Ot5 | H2O [cytosol] => H2O [extracellular space] | several | - | EOS12750.1 | -
Na+/glutamate symport | L-Glutamate [extracellular space] + Na+ [extracellular space] <=> Na+ [cytosol] + L-Glutamate [cytosol] | several | - | EOS13548.1 | -
L-arabinose transport via proton symport | L-Arabinose [extracellular space] + H+ [extracellular space] <=> L-Arabinose [cytosol] + H+ [cytosol] | several | - | EOS14845.1 | -
chromate transport out via proton antiport | chromate [cytosol] + H+ [extracellular space] <=> chromate [extracellular space] + H+ [cytosol] | several | 2.A.51.-.- | EOS14308.1 or EOS14307.1 | -
Ammonia transport via diffusion | NH3 [extracellular space] <=> NH3 [cytosol] | several | - | EOS13784.1 | -
Xanthosine transport via proton symport | Xanthosine [extracellular space] + H+ [extracellular space] <=> Xanthosine [cytosol] + H+ [cytosol] | several | - | EOS12319.1 | -
potassium irreversible transport via proton symporter | K+ [extracellular space] + H+ [extracellular space] <=> K+ [cytosol] + H+ [cytosol] | several | 2.A.37.-.- | EOS09949.1 or EOS09950.1 | -
phosphate-transporting ATPase | Phosphate [extracellular space] + H2O [cytosol] + ATP [cytosol] => ADP [cytosol] + 2 Phosphate [cytosol] + H+ [cytosol] | several | 3.6.3.27, 3.A.1.7.-, 7.3.2.1 | EOS12223.1 or EOS12225.1 or EOS12323.1 or EOS12229.1 or EOS11871.1 or EOS11755.1 or EOS12224.1 or EOS12221.1 | -
cytochrome oxidase bo3 (ubiquinol-8: 2.5 protons) | 0.5 O2 [cytosol] + 2.5 H+ [cytosol] + Ubiquinol-8 [cytosol] => H2O [cytosol] + 2.5 H+ [extracellular space] + Ubiquinone-8 [cytosol] | several | - | (EOS13800.1 and EOS13801.1) or EOS15196.1 | -
Galactitol transport via PEP:Pyr PTS | Dulcose [extracellular space] + Phosphoenolpyruvate [cytosol] <=> Galactitol 1-phosphate [cytosol] + Pyruvate [cytosol] | several | - | EOS09894.1 | -
spermidine transport via ABC system | Spermidine [extracellular space] + H2O [cytosol] + ATP [cytosol] => Spermidine [cytosol] + ADP [cytosol] + Phosphate [cytosol] + H+ [cytosol] | several | 3.6.3.31 | EOS10382.1 or EOS10381.1 or EOS10380.1 or EOS10379.1 | -
D-xylose transport in via proton symport | Xylose [extracellular space] + H+ [extracellular space] <=> H+ [cytosol] + Xylose [cytosol] | several | - | EOS13502.1 or EOS13504.1 or EOS14845.1 | -
putrescine transport via ABC system | Putrescine [extracellular space] + H2O [cytosol] + ATP [cytosol] => Putrescine [cytosol] + ADP [cytosol] + Phosphate [cytosol] + H+ [cytosol] | several | 3.6.3.31 | EOS10382.1 or EOS10381.1 or EOS10380.1 or EOS10379.1 | -
D-glucuronate transport via proton symport, reversible | Glucuronate [extracellular space] + H+ [extracellular space] <=> Glucuronate [cytosol] + H+ [cytosol] | several | 2.A.1.14.- | EOS09896.1 | -
NADH dehydrogenase (ubiquinone-8 & 3.5 protons) | NADH [cytosol] + 4.5 H+ [cytosol] + Ubiquinone-8 [cytosol] <=> NAD [cytosol] + 3.5 H+ [extracellular space] + Ubiquinol-8 [cytosol] | several | 1.6.5.3 | EOS09955.1 and EOS09961.1 and EOS09953.1 and EOS09956.1 and EOS09955.1 and EOS09954.1 and EOS09958.1 and EOS09959.1 and EOS09962.1 and EOS09957.1 and EOS09960.1 | -
D-galacturonate transport via proton symport, reversible | D-Galacturonate [extracellular space] + H+ [extracellular space] <=> H+ [cytosol] + D-Galacturonate [cytosol] | several | 2.A.1.14.- | EOS09896.1 | -
D-galactose transport in via proton symport | Galactose [extracellular space] + H+ [extracellular space] <=> H+ [cytosol] + Galactose [cytosol] | several | - | EOS13628.1 or EOS14845.1 | -
K(+)-importing ATPase | H2O [cytosol] + ATP [cytosol] + K+ [extracellular space] => ADP [cytosol] + Phosphate [cytosol] + H+ [cytosol] + K+ [cytosol] | several | 3.6.3.10, 3.6.3.12, 7.2.2.d | EOS10204.1 or EOS10202.1 or EOS10203.1 | -
iron (II) transport via diffusion (extracellular to periplasm) | Fe2+ [cytosol] <=> Fe2+ [extracellular space] | several | - | EOS14990.1 or EOS13819.1 | -
L-lactate reversible transport via proton symport | L-Lactate [extracellular space] + H+ [extracellular space] <=> L-Lactate [cytosol] + H+ [cytosol] | several | - | EOS12744.1 | -
Inorganic phosphate transporter | Phosphate [cytosol] + H+ [cytosol] => Phosphate [extracellular space] + H+ [extracellular space] | several | 2.A.20.-.- | EOS09872.1 | -
Proton sodium antiport | H+ [cytosol] + Na+ [extracellular space] <=> H+ [extracellular space] + Na+ [cytosol] | several | - | (EOS12473.1 and (EOS09367.1 or EOS12774.1 or EOS11611.1)) or EOS09367.1 or EOS12774.1 or EOS11611.1 or EOS12266.1 | -
manganese transport in via proton symport | Mn2+ [extracellular space] + H+ [extracellular space] => Mn2+ [cytosol] + H+ [cytosol] | several | 2.A.55.-.- | EOS12773.1 | -
cobalt (Co+2) transport via diffusion (extracellular to periplasm) | Co2+ [cytosol] <=> Co2+ [extracellular space] | several | - | EOS12741.1 or EOS11319.1 | -
Mercury (Hg+2) ABC transporter (periplasm) | Hg2+ [cytosol] + H2O [cytosol] + ATP [cytosol] => Hg2+ [extracellular space] + ADP [cytosol] + Phosphate [cytosol] + H+ [cytosol] | several | - | EOS12359.1 | -
D-malate transport in via proton symport | D-Malate [extracellular space] + H+ [extracellular space] <=> D-Malate [cytosol] + H+ [cytosol] | several | - | EOS13796.1 | -
phosphate transport in/out via three Na+ symporter | Phosphate [extracellular space] + 3 Na+ [extracellular space] <=> Phosphate [cytosol] + 3 Na+ [cytosol] | several | 2.A.58.-.- | EOS14744.1 or EOS14745.1 | -
cytochrome oxidase bd (menaquinol-8: 2 protons) (periplasm) | 0.5 O2 [cytosol] + 2 H+ [cytosol] + Menaquinol 8 [cytosol] => H2O [cytosol] + 2 H+ [extracellular space] + Menaquinone 8 [cytosol] | several | - | EOS13801.1 or EOS15196.1 or EOS13800.1 | -
L-fucose transport via proton symport | L-Fucose [extracellular space] + H+ [extracellular space] <=> H+ [cytosol] + L-Fucose [cytosol] | several | - | EOS14677.1 | -
sulfate transport in via proton symport | Sulfate [extracellular space] + H+ [extracellular space] <=> Sulfate [cytosol] + H+ [cytosol] | several | 2.A.53.-.- | EOS16155.1 | -
Vitamin ABC transport | Vitamin B12 [extracellular space] + H2O [cytosol] + ATP [cytosol] => Vitamin B12 [cytosol] + ADP [cytosol] + Phosphate [cytosol] + H+ [cytosol] | several | - | EOS08842.1 or EOS08140.1 or EOS08843.1 or EOS08139.1 or EOS08841.1 or EOS08141.1 | -
Potassium uptake | K+ [extracellular space] <=> K+ [cytosol] | several | 1.A.1.-.- | EOS11788.1 or EOS08946.1 | -
L-rhamnose transport via proton symport | L-Rhamnose [extracellular space] + H+ [extracellular space] <=> H+ [cytosol] + L-Rhamnose [cytosol] | several | - | EOS14922.1 | -
L-lysine transport out via proton antiport reversible | L-Lysine [cytosol] + H+ [extracellular space] <=> L-Lysine [extracellular space] + H+ [cytosol] | several | - | EOS14311.1 | -
Adenosylcobalamin transport via ABC system (periplasm) | Calomide [extracellular space] + H2O [cytosol] + ATP [cytosol] => ADP [cytosol] + Phosphate [cytosol] + H+ [cytosol] + Calomide [cytosol] | several | 3.6.3.33 | EOS08842.1 or EOS08140.1 or EOS08843.1 or EOS08139.1 or EOS08841.1 or EOS08141.1 | -
TRANS-RXN-213.ce | Oxalate [extracellular space] + Formate [cytosol] <=> Formate [extracellular space] + Oxalate [cytosol] | several | - | EOS08750.1 | -
ATP phosphohydrolase (ferric-ion-transporting) | fe3 [extracellular space] + H2O [cytosol] + ATP [cytosol] => fe3 [cytosol] + ADP [cytosol] + Phosphate [cytosol] + H+ [cytosol] | several | 3.6.3.30, 7.2.2.e | - | -
O2 transport via diffusion | O2 [extracellular space] <=> O2 [cytosol] | several | - | - | -
Methanol diffusion | Methanol [extracellular space] <=> Methanol [cytosol] | several | - | - | -
CO2 transporter via diffusion | CO2 [extracellular space] <=> CO2 [cytosol] | several | - | - | -
calcium transport in/out via proton antiporter | Ca2+ [extracellular space] + H+ [cytosol] => Ca2+ [cytosol] + H+ [extracellular space] | several | 2.A.19.-.- | - | -
Trimetaphosphate transport in via proton symport | H+ [extracellular space] + Thiamine phosphate [extracellular space] => H+ [cytosol] + Thiamine phosphate [cytosol] | several | - | - | -
Heme transport via ABC system | H2O [cytosol] + ATP [cytosol] + Heme [extracellular space] => ADP [cytosol] + Phosphate [cytosol] + Heme [cytosol] + H+ [cytosol] | several | - | - | -
Biotin ABC transporter | H2O [cytosol] + ATP [cytosol] + BIOT [extracellular space] => ADP [cytosol] + Phosphate [cytosol] + H+ [cytosol] + BIOT [cytosol] | several | - | - | -
1,2 diacylglycerol transport via flipping (periplasm to cytoplasm, n-C18:0) | 1,2-Diacyl-sn-glycerol dioctadecanoyl [extracellular space] => 1,2-Diacyl-sn-glycerol dioctadecanoyl [cytosol] | several | - | - | -
Reduced glutathione via ABC system (periplasm) | H2O [cytosol] + ATP [cytosol] + GSH [extracellular space] => ADP [cytosol] + Phosphate [cytosol] + GSH [cytosol] + H+ [cytosol] | several | 7.4.2.i | - | -
TRANS-RXNBWI-115525 | H+ [cytosol] + fe3 [extracellular space] => H+ [extracellular space] + fe3 [cytosol] | several | - | - | -
Copper transport via ABC system | Cu2+ [extracellular space] + H2O [cytosol] + ATP [cytosol] => Cu2+ [cytosol] + ADP [cytosol] + Phosphate [cytosol] + H+ [cytosol] | several | - | EOS12359.1 | -
Copper-transporting ATPase | H2O [cytosol] + ATP [cytosol] + Cu2+ [cytosol] => ADP [cytosol] + Phosphate [cytosol] + Cu2+ [extracellular space] + H+ [cytosol] | several | 3.6.3.-, 3.6.3.4, 3.A.3.-.- | EOS12359.1 | -
zinc transport via ABC system | Zn2+ [extracellular space] + H2O [cytosol] + ATP [cytosol] => Zn2+ [cytosol] + ADP [cytosol] + Phosphate [cytosol] + H+ [cytosol] | several | 3.A.1.15.-, 7.2.2.s | EOS16554.1 or EOS16553.1 or EOS09374.1 | -
ZN2t4 | Zn2+ [cytosol] + H+ [extracellular space] + K+ [extracellular space] <=> Zn2+ [extracellular space] + H+ [cytosol] + K+ [cytosol] | several | - | EOS09465.1 | -
chloride (Cl-1) transport via diffusion (extracellular to periplasm) | Cl- [cytosol] <=> Cl- [extracellular space] | several | - | EOS13392.1 or EOS13392.1 | -
Chloride/proton antiport | H+ [cytosol] + 2 Cl- [extracellular space] <=> H+ [extracellular space] + 2 Cl- [cytosol] | several | - | EOS11814.1 | -
magnesium transport in/out via permease (no H+) | Mg [cytosol] <=> Mg [extracellular space] | several | 1.A.35.-.- | EOS12741.1 or EOS11319.1 | -
Mg2+-importing ATPase | H2O [cytosol] + ATP [cytosol] + Mg [extracellular space] => ADP [cytosol] + Phosphate [cytosol] + H+ [cytosol] + Mg [cytosol] | several | 3.6.3.2, 7.2.2.m | - | -
magnesium (Mg+2) transport in/out via proton antiport (periplasm) | 2 H+ [cytosol] + Mg [extracellular space] => 2 H+ [extracellular space] + Mg [cytosol] | several | - | - | -